A KEGG organism pathway
Organism: Helicobacter pylori 83 (Prokaryotes > Bacteria > Campylobacterota > Helicobacter)
Projected from a reference pathway through KEGG orthologs, so not all of it need apply to this organism.

Reactions
- 2-Hydroxymuconate <=> gamma-Oxalocrotonate (R03966, EC 5.3.2.6). Catalysed by 4-oxalocrotonate tautomerase: dmpI (HMPREF0462_0976).
- Acetoacetyl-CoA => Acetyl-CoA. 2 Acetyl-CoA <=> CoA + Acetoacetyl-CoA (R00238, EC 2.3.1.9). Catalysed by acetyl-CoA C-acetyltransferase: HMPREF0462_0751.

Name of this pathway: Benzoate degradation - Helicobacter pylori 83
KEGG pathway hpx00362
Class: Metabolism > Xenobiotics biodegradation and metabolism
